Gut microbiome atlas model msp_0041: One carbon pool by folate
Organism: Prevotella copri 1 (metagenomic species pangenome msp_0041)
16 reactions.
The model file names no subsystems; reactions are grouped by the subsystem or pathway that their identifiers have in BiGG, VMH, KEGG or MetaCyc, so a group may be only a fragment of its pathway.

1. 5,6,7,8-Tetrahydrofolate:NAD+ oxidoreductase, EC 1.5.1.3
   NADH + H+ + Dihydrofolate => NAD + Tetrahydrofolate  (cytosol)

2. Formate:tetrahydrofolate ligase (ADP-forming), EC 3.5.4.9, 6.3.4.3
   ATP + Formate + Tetrahydrofolate => ADP + Phosphate + 10-Formyltetrahydrofolate  (cytosol)

3. 5,10-Methenyltetrahydrofolate 5-hydrolase(decyclizing), EC 3.5.4.9, 6.3.4.3
   H2O + 5-10-Methenyltetrahydrofolate <=> H+ + 10-Formyltetrahydrofolate  (cytosol)

4. 10-Formyltetrahydrofolate:L-methionyl-tRNA N-formyltransferase, EC 2.1.2.9
   10-Formyltetrahydrofolate + L-Methionyl-tRNA => H+ + Tetrahydrofolate + N-Formylmethionyl-tRNA  (cytosol)

5. dihydrofolate reductase, EC 1.5.1.3
   2 NADP + Tetrahydrofolate => 2 NADPH + 2 H+ + Folate  (cytosol)

6. 5,6,7,8-Tetrahydrofolate:NAD+ oxidoreductase, EC 1.5.1.3
   2 NAD + Tetrahydrofolate <=> 2 NADH + 2 H+ + Folate  (cytosol)

7. 5,6,7,8-Tetrahydrofolate:NADP+ oxidoreductase, EC 1.5.1.3
   NADPH + H+ + Dihydrofolate => NADP + Tetrahydrofolate  (cytosol)

8. 5,10-methylenetetrahydrofolate:NADP+ oxidoreductase, EC 1.5.1.5
   NADP + 5-10-Methylenetetrahydrofolate <=> NADPH + 5-10-Methenyltetrahydrofolate  (cytosol)

9. rxn03005, EC 2.1.2.2
   H2O + 5-10-Methenyltetrahydrofolate + GAR => 2 H+ + Tetrahydrofolate + N-Formyl-GAR  (cytosol)

10. 5-methyltetrahydrofolate:NADP+ oxidoreductase, EC 1.5.1.20, 1.7.99.5
   NADPH + H+ + 5-10-Methylenetetrahydrofolate => NADP + 5-Methyltetrahydrofolate  (cytosol)

11. Dihydrofolate:NAD+ oxidoreductase, EC 1.5.1.3
   NAD + Dihydrofolate => NADH + H+ + Folate  (cytosol)

12. Dihydrofolate:NADP+ oxidoreductase, EC 1.5.1.3
   NADP + Dihydrofolate => NADPH + H+ + Folate  (cytosol)

13. 5-Formyltetrahydrofolate cyclo-ligase (ADP-forming), EC 6.3.3.2
   ATP + 5-Formyltetrahydrofolate => ADP + Phosphate + 5-10-Methenyltetrahydrofolate  (cytosol)

14. 5-Formiminotetrahydrofolate ammonia-lyase (cyclizing), EC 4.3.1.4
   2 H+ + 5-Formiminotetrahydrofolate => NH3 + 5-10-Methenyltetrahydrofolate  (cytosol)

15. 5-Formyltetrahydrofolate:L-glutamate N-formiminotransferase, EC 2.1.2.5
   L-Glutamate + 5-Formyltetrahydrofolate => H+ + Tetrahydrofolate + N-Formyl-L-glutamate  (cytosol)

16. 5-methyltetrahydrofolate:NAD+ oxidoreductase, EC 1.5.1.20
   NADH + H+ + 5-10-Methylenetetrahydrofolate => NAD + 5-Methyltetrahydrofolate  (cytosol)